Cardiolipin Biosynthesis CL(i-13:0/19:0/i-22:0/i-22:0) (SMP0328158, PW333847)

Organism: Mus musculus
Category: Metabolite Pathway / Metabolic
Propagated by homology from PW247398

Description:
Cardiolipin (CL) is an important component of the inner mitochondrial membrane where it constitutes about 20% of the total lipid composition. It is essential for the optimal function of numerous enzymes that are involved in mitochondrial energy metabolism (Wikipedia). Cardiolipin biosynthesis occurs mainly in the mitochondria, but there also exists an alternative synthesis route for CDP-diacylglycerol that takes place in the endoplasmic reticulum. This second route may supplement this pathway. All membrane-localized enzymes are coloured dark green in the image. First, dihydroxyacetone phosphate (or glycerone phosphate) from glycolysis is used by the cytosolic enzyme glycerol-3-phosphate dehydrogenase [NAD(+)] to synthesize sn-glycerol 3-phosphate. Second, the mitochondrial outer membrane enzyme glycerol-3-phosphate acyltransferase esterifies an acyl-group to the sn-1 position of sn-glycerol 3-phosphate to form 1-acyl-sn-glycerol 3-phosphate (lysophosphatidic acid or LPA). Third, the enzyme 1-acyl-sn-glycerol-3-phosphate acyltransferase converts LPA into phosphatidic acid (PA or 1,2-diacyl-sn-glycerol 3-phosphate) by esterifying an acyl-group to the sn-2 position of the glycerol backbone. PA is then transferred to the inner mitochondrial membrane to continue cardiolipin synthesis. Fourth, magnesium-dependent phosphatidate cytidylyltransferase catalyzes the conversion of PA into CDP-diacylglycerol. Fifth, CDP-diacylglycerol--glycerol-3-phosphate 3-phosphatidyltransferase synthesizes phosphatidylglycerophosphate (PGP). Sixth, phosphatidylglycerophosphatase and protein-tyrosine phosphatase dephosphorylates PGP to form phosphatidylglycerol (PG). Last, cardiolipin synthase catalyzes the synthesis of cardiolipin by transferring a phosphatidyl group from a second CDP-diacylglycerol to PG. It requires a divalent metal cation cofactor.

Proteins:
Glycerol-3-phosphate dehydrogenase [NAD(+)], cytoplasmic (Gpd1, P13707); Glycerol-3-phosphate dehydrogenase [NAD(+)], cytoplasmic (Gpd1, Q5DTS5); 1-Acyl-sn-glycerol-3-phosphate acyltransferase epsilon (Agpat5, Q9D1E8); 1-acyl-sn-glycerol-3-phosphate acyltransferase epsilon (Agpat5, Q8CGN6); Phosphatidate cytidylyltransferase 2 (Cds2, Q99L43); Phosphatidate cytidylyltransferase 2 (Cds2, Q6NSU1); CDP-diacylglycerol--glycerol-3-phosphate 3-phosphatidyltransferase, mitochondrial (Pgs1, Q8BHF7); CDP-diacylglycerol--glycerol-3-phosphate 3-phosphatidyltransferase, mitochondrial (Pgs1, Q8R4R7); Phosphatidylglycerophosphatase and protein-tyrosine phosphatase 1 (Ptpmt1, Q66GT5); Phosphatidylglycerophosphatase and protein-tyrosine phosphatase 1 (Ptpmt1, Q9D622); Glycerol-3-phosphate acyltransferase; Cardiolipin synthase

Genes in the diagram:
Gpam, Crls1

Metabolites:
CDP-DG(i-22:0/i-22:0); Coenzyme A; Cytidine monophosphate; Cytidine triphosphate; Dihydroxyacetone phosphate; Glycerol 3-phosphate; Hydrogen Ion; Isotridecanoyl-CoA; LysoPA(i-13:0/0:0); NAD; NADH; Nonadecanoyl-CoA; PG(16:0/16:0); Phosphate; Pyrophosphate; Water

Reactions among these elements:
1. Dihydroxyacetone phosphate + NADH => Glycerol 3-phosphate + NAD; catalysed by Glycerol-3-phosphate dehydrogenase [NAD(+)], cytoplasmic (Gpd1)
2. Isotridecanoyl-CoA + Glycerol 3-phosphate => Coenzyme A + LysoPA(i-13:0/0:0); catalysed by Glycerol-3-phosphate acyltransferase

References:
PMID 3027100, PMID 3755721, PMID 3015943, PMID 1721057, PMID 16682971, PMID 16141072